Path2Models BMID000000141966: genome-scale metabolic model of Methanotorris igneus (strain DSM 5666 / JCM 11834 / Kol 5)
Generated automatically from KEGG and MetaCyc with the SuBliMinaL Toolbox for the Path2Models project (PMID 24180668). The file also holds 916 placeholder transport steps without genes, one for each metabolite, which are not listed.

The model has 846 reactions, 1771 metabolites and 964 genes. Metabolites by compartment: intracellular 869, extracellular 869, biomass 33.
The model assigns no subsystems; reactions are grouped by the KEGG pathway of their KEGG reaction, so a group may be only a fragment of its pathway. Arrows are two-way because the pipeline did not curate directions.

Subsystems (reactions, genes):
- Reactions with no subsystem: 263, 275
- Purine metabolism: 65, 97
- Pyrimidine metabolism: 48, 62
- Methane metabolism: 47, 149
- Porphyrin and chlorophyll metabolism: 40, 54
- Phenylalanine, tyrosine and tryptophan biosynthesis: 33, 42
- Glycolysis / Gluconeogenesis: 32, 42
- Aminoacyl-tRNA biosynthesis: 30, 49
- Arginine and proline metabolism: 28, 41
- Cysteine and methionine metabolism: 24, 35
- Valine, leucine and isoleucine biosynthesis: 24, 25
- Pyruvate metabolism: 22, 37
- Amino sugar and nucleotide sugar metabolism: 21, 27
- Carbon fixation pathways in prokaryotes: 20, 45
- Alanine, aspartate and glutamate metabolism: 20, 35
- Citrate cycle (TCA cycle): 19, 29
- Pentose phosphate pathway: 17, 28
- Glycine, serine and threonine metabolism: 17, 30
- Lysine biosynthesis: 17, 25
- Carbon fixation in photosynthetic organisms: 16, 28
- Fructose and mannose metabolism: 13, 15
- Terpenoid backbone biosynthesis: 13, 16
- Riboflavin metabolism: 13, 18
- Nicotinate and nicotinamide metabolism: 13, 14
- One carbon pool by folate: 12, 8
- Pantothenate and CoA biosynthesis: 12, 18
- Starch and sucrose metabolism: 11, 15
- Nitrogen metabolism: 10, 21
- Histidine metabolism: 10, 20
- Glyoxylate and dicarboxylate metabolism: 9, 13
- Valine, leucine and isoleucine degradation: 9, 12
- Selenocompound metabolism: 9, 9
- Butanoate metabolism: 8, 20
- Glycerophospholipid metabolism: 8, 8
- Thiamine metabolism: 8, 7
- Biotin metabolism: 8, 11
- Folate biosynthesis: 7, 11
- Galactose metabolism: 6, 6
- C5-Branched dibasic acid metabolism: 6, 15
- Streptomycin biosynthesis: 6, 12
- Inositol phosphate metabolism: 5, 6
- Ubiquinone and other terpenoid-quinone biosynthesis: 5, 8
- Tyrosine metabolism: 5, 5
- Propanoate metabolism: 4, 7
- Glutathione metabolism: 4, 4
- Isoquinoline alkaloid biosynthesis: 4, 5
- Phenylalanine metabolism: 4, 6
- Polyketide sugar unit biosynthesis: 4, 8
- Pentose and glucuronate interconversions: 3, 7
- Cyanoamino acid metabolism: 3, 6
- Glucosinolate biosynthesis: 3, 2
- D-Glutamine and D-glutamate metabolism: 3, 10
- N-Glycan biosynthesis: 3, 3
- Lipopolysaccharide biosynthesis: 3, 4
- Taurine and hypotaurine metabolism: 3, 3
- Fatty acid degradation: 2, 1
- Synthesis and degradation of ketone bodies: 2, 2
- Lysine degradation: 2, 3
- Benzoate degradation: 2, 2
- Novobiocin biosynthesis: 2, 4
- Tropane, piperidine and pyridine alkaloid biosynthesis: 2, 6
- Vitamin B6 metabolism: 2, 3
- Sulfur metabolism: 2, 4
- Chloroalkane and chloroalkene degradation: 2, 6
- Monoterpenoid biosynthesis: 2, 0
- Ascorbate and aldarate metabolism: 1, 3
- Fatty acid elongation: 1, 1
- Tryptophan metabolism: 1, 1
- beta-Alanine metabolism: 1, 1
- Betalain biosynthesis: 1, 1
- Benzoxazinoid biosynthesis: 1, 3
- Biosynthesis of vancomycin group antibiotics: 1, 2
- Nitrotoluene degradation: 1, 7
- Various types of N-glycan biosynthesis: 1, 1
- Biosynthesis of ansamycins: 1, 2
- Butirosin and neomycin biosynthesis: 1, 2
- Chlorocyclohexane and chlorobenzene degradation: 1, 2

Biomass reaction BIOMASS_REACTION: glycine + L-tyrosine zwitterion + L-aspartate(1-) + L-lysinium(1+) + L-threonine zwitterion + L-isoleucine zwitterion + L-leucine zwitterion + L-valine zwitterion + L-argininium(1+) + L-asparagine zwitterion + glutamate(1-) + L-glutamine zwitterion + L-proline + L-histidine zwitterion + L-alanine zwitterion + L-serine + L-cysteine zwitterion + L-methionine zwitterion + L-phenylalanine + L-tryptophan zwitterion + AMP + GMP(3-) + CMP + UMP(2-) + dAMP + dGMP(2-) + dCMP(2-) + dTMP + glycogen + ATP => ADP + phosphate + biomass